L_lactis_NZ9000 (DriesClose/Validation-PaRMMoSaHN): cis-vaccenate biosynthesis
Organism: an organism or community that the file does not name
40 reactions and 8 genes.

1. Dodecanoyl-[acyl-carrier protein]:malonyl-CoA C-acyltransferase(decarboxylating, oxoacyl- and enoyl-reducing) (rxn05324_c0), EC 1.3.1.9
   H+ + NADH + (2E)-Dodecenoyl-[acp] => NAD + Dodecanoyl-ACP  (cytosol)
   Genes: KDHFCO_02875 or KDHFCO_09475

2. dodecanoyl-[acyl-carrier-protein]:malonyl-[acyl-carrier-protein] C-acyltransferase (decarboxylating) (rxn05345_c0), EC 2.3.1.180
   H+ + Dodecanoyl-ACP + Malonyl-acyl-carrierprotein- => CO2 + 3-oxotetradecanoyl-acp + ACP  (cytosol)
   Genes: KDHFCO_09245 or KDHFCO_09265 or KDHFCO_09475

3. Dodecanoyl-[acyl-carrier-protein] hydrolase (rxn06556_c0), EC 3.1.2.21
   H2O + Dodecanoyl-ACP => H+ + ACP + ddca  (cytosol)
   Genes: KDHFCO_08800 or KDHFCO_08985

4. (3R)-3-Hydroxybutanoyl-[acyl-carrier-protein] hydro-lyase (rxn05329_c0), EC 4.2.1.59, 4.2.1.58, 4.2.1.60, 4.2.1.61
   (R)-3-Hydroxybutanoyl-[acyl-carrier protein] => H2O + But-2-enoyl-[acyl-carrier protein]  (cytosol)
   Genes: KDHFCO_02870 or KDHFCO_09235

5. Butyryl-[acyl-carrier protein]:malonyl-CoA C-acyltransferase(decarboxylating, oxoacyl- and enoyl-reducing) (rxn05322_c0), EC 1.3.1.9
   H+ + NADH + But-2-enoyl-[acyl-carrier protein] => NAD + Butyryl-ACP  (cytosol)
   Genes: KDHFCO_02875 or KDHFCO_09475

6. butyryl-[acyl-carrier protein]:malonyl-[acyl-carrier-protein] C-acyltransferase (decarboxylating) (rxn05346_c0), EC 2.3.1.180
   H+ + Butyryl-ACP + Malonyl-acyl-carrierprotein- => CO2 + 3-Oxohexanoyl-[acp] + ACP  (cytosol)
   Genes: KDHFCO_09245 or KDHFCO_09265 or KDHFCO_09475

7. 3-hydroxyacyl-[acyl-carrier-protein] dehydratase (n-C4:0) (rxn07981_c0), EC 4.2.1.59, 4.2.1.58, 4.2.1.60, 4.2.1.61
   (R)-3-Hydroxyacyl-[acyl-carrier protein] <=> H2O + But-2-enoyl-[acyl-carrier protein]  (cytosol)
   Genes: KDHFCO_02870 or KDHFCO_09235

8. (3R)-3-Hydroxybutanoyl-[acyl-carrier-protein] hydro-lyase (rxn05330_c0), EC 4.2.1.59, 4.2.1.58, 4.2.1.60, 4.2.1.61
   D-3-Hydroxyhexanoyl-[acp] <=> H2O + (2E)-Hexenoyl-[acp]  (cytosol)
   Genes: KDHFCO_02870 or KDHFCO_09235 or KDHFCO_09475

9. Hexanoyl-[acyl-carrier protein]:malonyl-CoA C-acyltransferase(decarboxylating, oxoacyl- and enoyl-reducing) (rxn05326_c0), EC 1.3.1.9
   H+ + NADH + (2E)-Hexenoyl-[acp] => NAD + Hexanoyl-ACP  (cytosol)
   Genes: KDHFCO_02875 or KDHFCO_09475

10. hexanoyl-[acyl-carrier protein]:malonyl-[acyl-carrier-protein] C-acyltransferase (decarboxylating) (rxn05350_c0), EC 2.3.1.180
   H+ + Hexanoyl-ACP + Malonyl-acyl-carrierprotein- => CO2 + 3-oxooctanoyl-acp + ACP  (cytosol)
   Genes: KDHFCO_09245 or KDHFCO_09265 or KDHFCO_09475

11. (3R)-3-Hydroxypalmitoyl-[acyl-carrier-protein] hydro-lyase (rxn05332_c0), EC 4.2.1.59, 4.2.1.58, 4.2.1.60, 4.2.1.61
   R-3-hydroxypalmitoyl-acyl-carrierprotein- <=> H2O + (2E)-Hexadecenoyl-[acp]  (cytosol)
   Genes: KDHFCO_02870 or KDHFCO_09235 or KDHFCO_09475

12. Hexadecanoyl-[acyl-carrier protein]:malonyl-CoA C-acyltransferase(decarboxylating, oxoacyl- and enoyl-reducing) (rxn05328_c0), EC 1.3.1.9
   H+ + NADH + (2E)-Hexadecenoyl-[acp] => NAD + hexadecanoyl-acp  (cytosol)
   Genes: KDHFCO_02875 or KDHFCO_09475

13. trans hexadecenoyl-[acp] reductase (rxn08392_c0), EC 1.3.1.9
   H+ + NADH + (2E)-Hexadecenoyl-[acp] => NAD + Palmitoyl-ACP  (cytosol)
   Genes: KDHFCO_02875

14. (3R)-3-Hydroxybutanoyl-[acyl-carrier-protein] hydro-lyase (rxn05333_c0), EC 4.2.1.59, 4.2.1.58, 4.2.1.60, 4.2.1.61
   (R)-3-Hydroxydecanoyl-[acyl-carrier protein] <=> H2O + (2E)-Decenoyl-[acp]  (cytosol)
   Genes: KDHFCO_02870 or KDHFCO_09235 or KDHFCO_09475

15. Decanoyl-[acyl-carrier protein]:malonyl-CoA C-acyltransferase(decarboxylating, oxoacyl- and enoyl-reducing) (rxn05327_c0), EC 1.3.1.9
   H+ + NADH + (2E)-Decenoyl-[acp] => NAD + Decanoyl-ACP  (cytosol)
   Genes: KDHFCO_02875 or KDHFCO_09475

16. Decanoyl-[acyl-carrier protein]:malonyl-[acyl-carrier-protein] C-acyltransferase (decarboxylating) (rxn05348_c0), EC 2.3.1.180
   H+ + Decanoyl-ACP + Malonyl-acyl-carrierprotein- => CO2 + 3-oxododecanoyl-acp + ACP  (cytosol)
   Genes: KDHFCO_09245 or KDHFCO_09265 or KDHFCO_09475

17. fatty-acyl-ACP hydrolase (rxn08433_c0), EC 3.1.2.14
   H2O + Decanoyl-ACP => H+ + ACP + Decanoate  (cytosol)

18. (3R)-3-Hydroxybutanoyl-[acyl-carrier-protein] hydro-lyase (rxn05334_c0), EC 4.2.1.59, 4.2.1.58, 4.2.1.60, 4.2.1.61
   (R)-3-Hydroxyoctanoyl-[acyl-carrier protein] => H2O + (2E)-Octenoyl-[acp]  (cytosol)
   Genes: KDHFCO_02870 or KDHFCO_09235 or KDHFCO_09475

19. Octanoyl-[acyl-carrier protein]:malonyl-CoA C-acyltransferase(decarboxylating, oxoacyl- and enoyl-reducing) (rxn05325_c0), EC 1.3.1.9
   H+ + NADH + (2E)-Octenoyl-[acp] => NAD + Octanoyl-ACP  (cytosol)
   Genes: KDHFCO_02875 or KDHFCO_09475

20. Octanoyl-[acyl-carrier protein]:malonyl-[acyl-carrier-protein] C-acyltransferase (decarboxylating) (rxn05343_c0), EC 2.3.1.180
   H+ + Octanoyl-ACP + Malonyl-acyl-carrierprotein- => CO2 + 3-oxodecanoyl-acp + ACP  (cytosol)
   Genes: KDHFCO_09245 or KDHFCO_09265 or KDHFCO_09475

21. fatty-acyl-ACP hydrolase (rxn08438_c0), EC 3.1.2.14
   H2O + Octanoyl-ACP => H+ + ACP + octanoate  (cytosol)

22. (3R)-3-Hydroxypalmitoyl-[acyl-carrier-protein] hydro-lyase (rxn05335_c0), EC 4.2.1.59, 4.2.1.58, 4.2.1.60, 4.2.1.61
   HMA <=> H2O + (2E)-Tetradecenoyl-[acp]  (cytosol)
   Genes: KDHFCO_02870 or KDHFCO_09235 or KDHFCO_09475

23. Tetradecanoyl-[acyl-carrier protein]:malonyl-CoA C-acyltransferase(decarboxylating, oxoacyl- and enoyl-reducing) (rxn05323_c0), EC 1.3.1.9
   H+ + NADH + (2E)-Tetradecenoyl-[acp] => NAD + Myristoyl-ACP  (cytosol)
   Genes: KDHFCO_02875 or KDHFCO_09475

24. Tetradecanoyl-[acyl-carrier protein]:malonyl-[acyl-carrier-protein] C-acyltransferase (decarboxylating) (rxn05344_c0), EC 2.3.1.180
   H+ + Myristoyl-ACP + Malonyl-acyl-carrierprotein- => CO2 + 3-oxohexadecanoyl-acp + ACP  (cytosol)
   Genes: KDHFCO_09245 or KDHFCO_09265 or KDHFCO_09475

25. fatty-acyl-ACP hydrolase (rxn08434_c0), EC 3.1.2.14
   H2O + Myristoyl-ACP => H+ + ACP + Myristic acid  (cytosol)

26. Acyl-[acyl-carrier-protein]:malonyl-[acyl-carrier-protein] C-acyltransferase (decarboxylating) (rxn05347_c0), EC 2.3.1.180
   H+ + Malonyl-acyl-carrierprotein- + Acetyl-ACP => CO2 + Acetoacetyl-ACP + ACP  (cytosol)
   Genes: KDHFCO_09245 or KDHFCO_09265 or KDHFCO_09475

27. acyl-[acyl-carrier-protein]:NAD+ oxidoreductase (rxn05994_c0), EC 1.3.1.9
   H+ + NADH + trans-2,3-Dehydroacyl-[acyl-carrier protein] => NAD + Acyl-[acyl-carrier protein]  (cytosol)
   Genes: KDHFCO_02875

28. (3R)-3-Hydroxypalmitoyl-[acyl-carrier protein] hydro-lyase (rxn06698_c0), EC 4.2.1.59, 4.2.1.58, 4.2.1.60, 4.2.1.61
   R-3-hydroxypalmitoyl-acyl-carrierprotein- <=> H2O + 2-Hexadecenoyl-[acyl-carrier protein]  (cytosol)
   Genes: KDHFCO_02870 or KDHFCO_09235

29. rxn07579 (rxn07579_c0), EC 1.3.1.9
   H+ + NADH + (2E)-Octadecenoyl-[acp] => NAD + Stearoyl-[acyl-carrier protein]  (cytosol)
   Genes: KDHFCO_02875

30. RXN-9548 (rxn34724_c0), EC 3.1.2.14
   H2O + Stearoyl-[acyl-carrier protein] => H+ + ACP + ocdca  (cytosol)

31. 3-hydroxyacyl-[acyl-carrier-protein] dehydratase (n-C12:1) (rxn07976_c0), EC 4.2.1.59, 4.2.1.58, 4.2.1.60, 4.2.1.61
   (R)-3-hydroxy-cis-dodec-5-enoyl-[acyl-carrier protein] => H2O + trans-3-cis-5-dodecenoyl-[acyl-carrier protein]  (cytosol)
   Genes: KDHFCO_02870 or KDHFCO_09235

32. enoyl-[acyl-carrier-protein] reductase (NADH) (n-C12:1) (rxn08386_c0), EC 1.3.1.9
   H+ + NADH + trans-3-cis-5-dodecenoyl-[acyl-carrier protein] <=> NAD + cis-dodec-5-enoyl-[acyl-carrier protein]  (cytosol)
   Genes: KDHFCO_02875

33. 3-hydroxyacyl-[acyl-carrier-protein] dehydratase (n-C14:1) (rxn07977_c0), EC 4.2.1.59, 4.2.1.58, 4.2.1.60, 4.2.1.61
   (R)-3-hydroxy-cis-myristol-7-eoyl-[acyl-carrier protein] => H2O + trans-3-cis-7-myristoleoyl-[acyl-carrier protein]  (cytosol)
   Genes: KDHFCO_02870 or KDHFCO_09235

34. enoyl-[acyl-carrier-protein] reductase (NADH) (n-C14:1) (rxn08390_c0), EC 1.3.1.9
   H+ + NADH + trans-3-cis-7-myristoleoyl-[acyl-carrier protein] <=> NAD + Tetradecenoyl-ACP  (cytosol)
   Genes: KDHFCO_02875

35. 3-hydroxyacyl-[acyl-carrier-protein] dehydratase (n-C16:1) (rxn07978_c0), EC 4.2.1.59, 4.2.1.58, 4.2.1.60, 4.2.1.61
   (R)-3-hydroxy-cis-palm-9-eoyl-[acyl-carrier protein] => H2O + trans-3-cis-9-palmitoleoyl-[acyl-carrier protein]  (cytosol)
   Genes: KDHFCO_02870 or KDHFCO_09235

36. enoyl-[acyl-carrier-protein] reductase (NADH) (n-C16:1) (rxn08394_c0), EC 1.3.1.9
   H+ + NADH + trans-3-cis-9-palmitoleoyl-[acyl-carrier protein] <=> NAD + Hexadecenoyl-ACP  (cytosol)
   Genes: KDHFCO_02875

37. 3-hydroxyacyl-[acyl-carrier-protein] dehydratase (n-C18:0) (rxn07979_c0), EC 4.2.1.59, 4.2.1.58, 4.2.1.60, 4.2.1.61
   R-3-Hydroxyoctadecanoyl-acyl-carrierprotein- => H2O + trans-octadec-2-enoyl-[acyl-carrier protein]  (cytosol)
   Genes: KDHFCO_02870 or KDHFCO_09235

38. 3-hydroxyacyl-[acyl-carrier-protein] dehydratase (n-C18:1) (rxn07980_c0), EC 4.2.1.59, 4.2.1.58, 4.2.1.60, 4.2.1.61
   (R)-3-hydroxy-cis-vacc-11-enoyl-[acyl-carrier protein] => H2O + trans-3-cis-11-vacceoyl-[acyl-carrier protein]  (cytosol)
   Genes: KDHFCO_02870 or KDHFCO_09235

39. enoyl-[acyl-carrier-protein] reductase (NADH) (n-C18:1) (rxn08398_c0), EC 1.3.1.9
   H+ + NADH + trans-3-cis-11-vacceoyl-[acyl-carrier protein] <=> NAD + Octadecenoyl-ACP  (cytosol)
   Genes: KDHFCO_02875

40. fatty-acyl-ACP hydrolase (rxn09456_c0), EC 3.1.2.14
   H2O + Octadecanoyl-ACP => H+ + ACP + ocdca  (cytosol)

Genes: KDHFCO_02875, KDHFCO_09475, KDHFCO_02870, KDHFCO_09235, KDHFCO_09245, KDHFCO_09265, KDHFCO_08800, KDHFCO_08985